Metabolic pathways - Streptomyces galilaeus (part 2 of 9)
KEGG pathway sgal01100
Organism: Streptomyces galilaeus (Prokaryotes > Bacteria > Actinomycetota > Streptomyces)
Genes are placed on KEGG's reference pathway by orthology. The organism may not use every step.

Lysine biosynthesis, succinyl-DAP pathway, aspartate => lysine (module M00016, complete in this genome)
6. N-Succinyl-2-L-amino-6-oxoheptanedioate <=> N-Succinyl-LL-2,6-diaminoheptanedioate. N-Succinyl-LL-2,6-diaminoheptanedioate + 2-Oxoglutarate <=> N-Succinyl-2-L-amino-6-oxoheptanedioate + L-Glutamate (R04475, EC 2.6.1.17). Catalysed by acetylornithine/N-succinyldiaminopimelate aminotransferase: CP966_06285; N-succinyldiaminopimelate aminotransferase: dapC (CP966_19555).
7. N-Succinyl-LL-2,6-diaminoheptanedioate <=> LL-2,6-Diaminoheptanedioate. N-Succinyl-LL-2,6-diaminoheptanedioate + H2O <=> Succinate + LL-2,6-Diaminoheptanedioate (R02734, EC 3.5.1.18). Catalysed by succinyl-diaminopimelate desuccinylase: CP966_23850.
8. LL-2,6-Diaminoheptanedioate <=> meso-2,6-Diaminoheptanedioate (R02735, EC 5.1.1.7). Catalysed by diaminopimelate epimerase: CP966_27110.
9. meso-2,6-Diaminoheptanedioate <=> L-Lysine. meso-2,6-Diaminoheptanedioate <=> L-Lysine + CO2 (R00451, EC 4.1.1.20). Catalysed by diaminopimelate decarboxylase: CP966_19305, lysA (CP966_24820).

Cobalamin biosynthesis, cobyrinate a,c-diamide => cobalamin (module M00122, complete in this genome)
1. Cob(II)yrinate a,c diamide <=> Adenosyl cobyrinate a,c diamide. 2 ATP + 2 Cob(II)yrinate a,c diamide + [Reduced NADPH---hemoprotein reductase] <=> 2 Triphosphate + 2 Adenosyl cobyrinate a,c diamide + [Oxidized NADPH---hemoprotein reductase] (R12184, EC 2.5.1.17). Catalysed by cob(I)alamin adenosyltransferase: CP966_24960; cob(I)alamin adenosyltransferase: cobO (CP966_07875).
2. Adenosyl cobyrinate a,c diamide <=> Adenosyl cobyrinate hexaamide. Adenosyl cobyrinate a,c diamide + 4 L-Glutamine + 4 ATP + 4 H2O <=> Adenosyl cobyrinate hexaamide + 4 L-Glutamate + 4 Orthophosphate + 4 ADP (R05225, EC 6.3.5.10). Catalysed by adenosylcobyric acid synthase: CP966_07860.
3. Adenosyl cobyrinate hexaamide <=> Adenosyl cobinamide. ATP + Adenosyl cobyrinate hexaamide + (R)-1-Aminopropan-2-ol <=> ADP + Orthophosphate + Adenosyl cobinamide (R07302, EC 6.3.1.10). Catalysed by adenosylcobinamide-phosphate synthase: CP966_07855.
4. Adenosyl cobinamide <=> Adenosyl cobinamide phosphate. Adenosyl cobinamide + ATP <=> Adenosyl cobinamide phosphate + ADP (R05221, EC 2.7.1.156). Catalysed by adenosylcobinamide kinase / adenosylcobinamide-phosphate guanylyltransferase: CP966_09710. Alternatively: Adenosyl cobinamide + GTP <=> Adenosyl cobinamide phosphate + GDP (R06558, EC 2.7.1.156). Catalysed by adenosylcobinamide kinase / adenosylcobinamide-phosphate guanylyltransferase: CP966_09710.
Alternative to steps 3-4: Adenosyl cobyrinate hexaamide <=> Adenosyl cobinamide phosphate. Adenosyl cobyrinate hexaamide + D-1-Aminopropan-2-ol O-phosphate + ATP <=> Adenosyl cobinamide phosphate + ADP + Orthophosphate (R06529, EC 6.3.1.10). Catalysed by adenosylcobinamide-phosphate synthase: CP966_07855.
5. Adenosyl cobinamide phosphate <=> Adenosine-GDP-cobinamide. Adenosyl cobinamide phosphate + GTP <=> Adenosine-GDP-cobinamide + Diphosphate (R05222, EC 2.7.7.62). Catalysed by adenosylcobinamide kinase / adenosylcobinamide-phosphate guanylyltransferase: CP966_09710.
6. New starting compound: Dimethylbenzimidazole <=> N1-(5-Phospho-alpha-D-ribosyl)-5,6-dimethylbenzimidazole. Nicotinate D-ribonucleotide + Dimethylbenzimidazole <=> Nicotinate + N1-(5-Phospho-alpha-D-ribosyl)-5,6-dimethylbenzimidazole + H+ (R04148, EC 2.4.2.21). Catalysed by nicotinate-nucleotide--dimethylbenzimidazole phosphoribosyltransferase: cobT (CP966_06170).
7. N1-(5-Phospho-alpha-D-ribosyl)-5,6-dimethylbenzimidazole <=> alpha-Ribazole. N1-(5-Phospho-alpha-D-ribosyl)-5,6-dimethylbenzimidazole + H2O <=> alpha-Ribazole + Orthophosphate (R04594, EC 3.1.3.73). Catalysed by ribonuclease H / adenosylcobalamin/alpha-ribazole phosphatase: CP966_10350.
8. Adenosine-GDP-cobinamide + alpha-Ribazole <=> Cobamide coenzyme. Cobamide coenzyme + GMP <=> Adenosine-GDP-cobinamide + alpha-Ribazole (R05223, EC 2.7.8.26). Catalysed by adenosylcobinamide-GDP ribazoletransferase: CP966_09730.

Gluconeogenesis, oxaloacetate => fructose-6P (module M00003, complete in this genome)
1. Oxaloacetate <=> Phosphoenolpyruvate. GTP + Oxaloacetate <=> GDP + Phosphoenolpyruvate + CO2 (R00431, EC 4.1.1.32). Catalysed by phosphoenolpyruvate carboxykinase (GTP): CP966_23240. Alternatively: ITP + Oxaloacetate <=> IDP + Phosphoenolpyruvate + CO2 (R00726, EC 4.1.1.32). Catalysed by phosphoenolpyruvate carboxykinase (GTP): CP966_23240.
2. Phosphoenolpyruvate <=> 2-Phospho-D-glycerate. Reaction R00658 (CP966_14805), as in step 9 of module M00001.
3. 2-Phospho-D-glycerate <=> 3-Phospho-D-glycerate. Reaction R01518 (CP966_16705), as in step 8 of module M00001.
4. 3-Phospho-D-glycerate <=> 3-Phospho-D-glyceroyl phosphate. Reaction R01512 (CP966_08430), as in step 7 of module M00001.
5. 3-Phospho-D-glyceroyl phosphate <=> D-Glyceraldehyde 3-phosphate. Reaction R01061 (CP966_02095, gap), as in step 6 of module M00001.
6. D-Glyceraldehyde 3-phosphate <=> Glycerone phosphate. Reaction R01015 (CP966_08425), as in step 5 of module M00001.
7. Glycerone phosphate + D-Glyceraldehyde 3-phosphate <=> D-Fructose 1,6-bisphosphate. Reaction R01068 (CP966_03120, CP966_19590), as in step 4 of module M00001.
8. D-Fructose 1,6-bisphosphate <=> D-Fructose 6-phosphate. D-Fructose 1,6-bisphosphate + H2O <=> D-Fructose 6-phosphate + Orthophosphate (R00762, EC 3.1.3.11). Catalysed by fructose-1,6-bisphosphatase II: glpX (CP966_23600).

C5 isoprenoid biosynthesis, non-mevalonate pathway (module M00096, complete in this genome)
1. D-Glyceraldehyde 3-phosphate + Pyruvate <=> 1-Deoxy-D-xylulose 5-phosphate. Pyruvate + D-Glyceraldehyde 3-phosphate <=> 1-Deoxy-D-xylulose 5-phosphate + CO2 (R05636, EC 2.2.1.7). Catalysed by 1-deoxy-D-xylulose-5-phosphate synthase: dxs (CP966_28050).
2. 1-Deoxy-D-xylulose 5-phosphate <=> 2-C-Methyl-D-erythritol 4-phosphate. 2-C-Methyl-D-erythritol 4-phosphate + NADP+ <=> 1-Deoxy-D-xylulose 5-phosphate + NADPH + H+ (R05688, EC 1.1.1.267). Catalysed by 1-deoxy-D-xylulose-5-phosphate reductoisomerase: CP966_26560.
3. 2-C-Methyl-D-erythritol 4-phosphate <=> 4-(Cytidine 5'-diphospho)-2-C-methyl-D-erythritol. 2-C-Methyl-D-erythritol 4-phosphate + CTP <=> 4-(Cytidine 5'-diphospho)-2-C-methyl-D-erythritol + Diphosphate (R05633, EC 2.7.7.60). Catalysed by 2-C-methyl-D-erythritol 4-phosphate cytidylyltransferase: CP966_16590.
4. 4-(Cytidine 5'-diphospho)-2-C-methyl-D-erythritol <=> 2-Phospho-4-(cytidine 5'-diphospho)-2-C-methyl-D-erythritol. 4-(Cytidine 5'-diphospho)-2-C-methyl-D-erythritol + ATP <=> 2-Phospho-4-(cytidine 5'-diphospho)-2-C-methyl-D-erythritol + ADP (R05634, EC 2.7.1.148). Catalysed by 4-diphosphocytidyl-2-C-methyl-D-erythritol kinase: CP966_15060.
5. 2-Phospho-4-(cytidine 5'-diphospho)-2-C-methyl-D-erythritol <=> 2-C-Methyl-D-erythritol 2,4-cyclodiphosphate. 2-Phospho-4-(cytidine 5'-diphospho)-2-C-methyl-D-erythritol <=> 2-C-Methyl-D-erythritol 2,4-cyclodiphosphate + CMP (R05637, EC 4.6.1.12). Catalysed by 2-C-methyl-D-erythritol 2,4-cyclodiphosphate synthase: CP966_16585.
6. 2-C-Methyl-D-erythritol 2,4-cyclodiphosphate <=> 1-Hydroxy-2-methyl-2-butenyl 4-diphosphate. 2-C-Methyl-D-erythritol 2,4-cyclodiphosphate + 2 Reduced ferredoxin <=> 1-Hydroxy-2-methyl-2-butenyl 4-diphosphate + H2O + 2 Oxidized ferredoxin (R08689, EC 1.17.7.1). Catalysed by (E)-4-hydroxy-3-methylbut-2-enyl-diphosphate synthase: CP966_26570, CP966_31140. Alternatively: 1-Hydroxy-2-methyl-2-butenyl 4-diphosphate + H2O + Oxidized flavodoxin <=> 2-C-Methyl-D-erythritol 2,4-cyclodiphosphate + Reduced flavodoxin (R10859, EC 1.17.7.3). Catalysed by (E)-4-hydroxy-3-methylbut-2-enyl-diphosphate synthase: CP966_26570, CP966_31140.
7. 1-Hydroxy-2-methyl-2-butenyl 4-diphosphate <=> Isopentenyl diphosphate. 1-Hydroxy-2-methyl-2-butenyl 4-diphosphate + 2 Reduced ferredoxin + 2 H+ <=> Isopentenyl diphosphate + 2 Oxidized ferredoxin + H2O (R05884, EC 1.17.7.4). Catalysed by 4-hydroxy-3-methylbut-2-en-1-yl diphosphate reductase: CP966_23625.
8. Isopentenyl diphosphate <=> Dimethylallyl diphosphate (R01123, EC 5.3.3.2). Catalysed by isopentenyl-diphosphate Delta-isomerase: CP966_31055.

Heme biosynthesis, bacteria, glutamyl-tRNA => coproporphyrin III => heme (module M00926, complete in this genome)
1. L-Glutamyl-tRNA(Glu) <=> (S)-4-Amino-5-oxopentanoate. L-Glutamyl-tRNA(Glu) + NADPH + H+ <=> (S)-4-Amino-5-oxopentanoate + tRNA(Glu) + NADP+ (R04109, EC 1.2.1.70). Catalysed by glutamyl-tRNA reductase: CP966_20850.
2. (S)-4-Amino-5-oxopentanoate <=> 5-Aminolevulinate. 5-Aminolevulinate <=> (S)-4-Amino-5-oxopentanoate (R02272, EC 5.4.3.8). Catalysed by glutamate-1-semialdehyde 2,1-aminomutase: hemL (CP966_21050).
3. 5-Aminolevulinate <=> Porphobilinogen. 2 5-Aminolevulinate <=> Porphobilinogen + 2 H2O (R00036, EC 4.2.1.24). Catalysed by porphobilinogen synthase: hemB (CP966_20870).
4. Porphobilinogen <=> Hydroxymethylbilane. 4 Porphobilinogen + H2O <=> Hydroxymethylbilane + 4 Ammonia (R00084, EC 2.5.1.61). Catalysed by hydroxymethylbilane synthase: CP966_20855, hemC (CP966_34140).
5. Hydroxymethylbilane <=> Uroporphyrinogen III. Hydroxymethylbilane <=> Uroporphyrinogen III + H2O (R03165, EC 4.2.1.75). Catalysed by uroporphyrinogen-III synthase: CP966_14080; uroporphyrinogen III methyltransferase / synthase: CP966_20860.
6. Uroporphyrinogen III <=> Coproporphyrinogen III. Uroporphyrinogen III <=> Coproporphyrinogen III + 4 CO2 (R03197, EC 4.1.1.37). Catalysed by uroporphyrinogen decarboxylase: hemE (CP966_28110).
7. Coproporphyrinogen III <=> Coproporphyrin III. Coproporphyrinogen III + 3 Oxygen <=> Coproporphyrin III + 3 Hydrogen peroxide (R04178, EC 1.3.3.15). Catalysed by protoporphyrinogen/coproporphyrinogen III oxidase: hemG (CP966_28155).
8. Coproporphyrin III <=> Fe-coproporphyrin III. Fe-coproporphyrin III + 2 H+ <=> Coproporphyrin III + Fe2+ (R11329, EC 4.99.1.9). Catalysed by protoporphyrin/coproporphyrin ferrochelatase: CP966_27420.
9. Fe-coproporphyrin III <=> Heme. Fe-coproporphyrin III + 2 Hydrogen peroxide <=> Heme + 2 CO2 + 4 H2O (R11522, EC 1.3.98.5). Catalysed by hydrogen peroxide-dependent heme synthase: CP966_28160.

Deoxyribonucleotide biosynthesis, ADP/GDP/CDP/UDP => dATP/dGTP/dCTP/dUTP (module M00053, complete in this genome)
1. ADP <=> dADP. dADP + Thioredoxin disulfide + H2O <=> Thioredoxin + ADP (R02017, EC 1.17.4.1). Catalysed by ribonucleoside-diphosphate reductase alpha chain: CP966_24305, CP966_27165; ribonucleoside-diphosphate reductase beta chain: CP966_24300.
2. dADP <=> dATP. ATP + dADP <=> ADP + dATP (R01137, EC 2.7.4.6). Catalysed by nucleoside-diphosphate kinase: CP966_12115.
3. New starting compound: GDP <=> dGDP. dGDP + Thioredoxin disulfide + H2O <=> GDP + Thioredoxin (R02019, EC 1.17.4.1). Catalysed by ribonucleoside-diphosphate reductase alpha chain: CP966_24305, CP966_27165; ribonucleoside-diphosphate reductase beta chain: CP966_24300.
4. dGDP <=> dGTP. ATP + dGDP <=> ADP + dGTP (R01857, EC 2.7.4.6). Catalysed by nucleoside-diphosphate kinase: CP966_12115.
5. New starting compound: CDP <=> dCDP. dCDP + Thioredoxin disulfide + H2O <=> Thioredoxin + CDP (R02024, EC 1.17.4.1). Catalysed by ribonucleoside-diphosphate reductase alpha chain: CP966_24305, CP966_27165; ribonucleoside-diphosphate reductase beta chain: CP966_24300.
6. dCDP <=> dCTP. ATP + dCDP <=> ADP + dCTP (R02326, EC 2.7.4.6). Catalysed by nucleoside-diphosphate kinase: CP966_12115.
7. New starting compound: UDP <=> dUDP. dUDP + Thioredoxin disulfide + H2O <=> Thioredoxin + UDP (R02018, EC 1.17.4.1). Catalysed by ribonucleoside-diphosphate reductase alpha chain: CP966_24305, CP966_27165; ribonucleoside-diphosphate reductase beta chain: CP966_24300.
8. dUDP <=> dUTP. ATP + dUDP <=> ADP + dUTP (R02331, EC 2.7.4.6). Catalysed by nucleoside-diphosphate kinase: CP966_12115.

Nogalavinone/aklavinone biosynthesis, deoxynogalonate/deoxyaklanonate => nogalavinone/aklavinone (module M00781, complete in this genome)
1. Deoxynogalonate <=> Nogalonate. Deoxynogalonate + Oxygen <=> Nogalonate + H2O (R09327, EC 1.13.12.22). Catalysed by deoxynogalonate / 12-deoxyaklanonic acid monooxygenase: CP966_29065.
2. Nogalonate <=> Methyl nogalonate. Nogalonate + S-Adenosyl-L-methionine <=> Methyl nogalonate + S-Adenosyl-L-homocysteine (R06675, EC 2.1.1.-). Catalysed by O-methyltransferase / aklanonic acid methyltransferase: CP966_29095.
3. Methyl nogalonate <=> Nogalaviketone (R09328, EC 5.5.1.26). Catalysed by nogalonic acid methyl ester cyclase / aklanonic acid methyl ester cyclase: CP966_29100.
4. Nogalaviketone <=> Nogalavinone. Nogalaviketone + NADPH + H+ <=> Nogalavinone + NADP+ (R09329, EC 1.1.1.-). Catalysed by nogalaviketone/aklaviketone reductase: CP966_29005.
5. New starting compound: 12-Deoxyaklanonic acid <=> Aklanonate. 12-Deoxyaklanonic acid + Oxygen <=> Aklanonate + H2O (R06679, EC 1.13.12.-). Catalysed by deoxynogalonate / 12-deoxyaklanonic acid monooxygenase: CP966_29065.
6. Aklanonate <=> Methyl aklanonate. Aklanonate + S-Adenosyl-L-methionine <=> Methyl aklanonate + S-Adenosyl-L-homocysteine (R06680, EC 2.1.1.288). Catalysed by O-methyltransferase / aklanonic acid methyltransferase: CP966_29095.
7. Methyl aklanonate <=> Aklaviketone (R06681, EC 5.5.1.23). Catalysed by nogalonic acid methyl ester cyclase / aklanonic acid methyl ester cyclase: CP966_29100.
8. Aklaviketone <=> Aklavinone. Aklaviketone + NADPH + H+ <=> Aklavinone + NADP+ (R06682, EC 1.1.1.362). Catalysed by nogalaviketone/aklaviketone reductase: CP966_29005.

Siroheme biosynthesis, glutamyl-tRNA => siroheme (module M00846, complete in this genome)
1. L-Glutamyl-tRNA(Glu) <=> (S)-4-Amino-5-oxopentanoate. Reaction R04109 (CP966_20850), as in step 1 of module M00926.
2. (S)-4-Amino-5-oxopentanoate <=> 5-Aminolevulinate. Reaction R02272 (hemL), as in step 2 of module M00926.
3. 5-Aminolevulinate <=> Porphobilinogen. Reaction R00036 (hemB), as in step 3 of module M00926.
4. Porphobilinogen <=> Hydroxymethylbilane. Reaction R00084 (CP966_20855, hemC), as in step 4 of module M00926.
5. Hydroxymethylbilane <=> Uroporphyrinogen III. Reaction R03165 (CP966_14080, CP966_20860), as in step 5 of module M00926.
6. Uroporphyrinogen III <=> Precorrin 2. 2 S-Adenosyl-L-methionine + Uroporphyrinogen III <=> 2 S-Adenosyl-L-homocysteine + Precorrin 2 (R03194, EC 2.1.1.107). Catalysed by uroporphyrin-III C-methyltransferase / precorrin-2 dehydrogenase / sirohydrochlorin ferrochelatase: cobA (CP966_06165); uroporphyrinogen III methyltransferase / synthase: CP966_20860.
7. Precorrin 2 <=> Sirohydrochlorin. Precorrin 2 + NAD+ <=> Sirohydrochlorin + NADH + H+ (R03947, EC 1.3.1.76). Catalysed by uroporphyrin-III C-methyltransferase / precorrin-2 dehydrogenase / sirohydrochlorin ferrochelatase: cobA.
8. Sirohydrochlorin <=> Siroheme. Siroheme + 2 H+ <=> Fe2+ + Sirohydrochlorin (R02864, EC 4.99.1.4). Catalysed by uroporphyrin-III C-methyltransferase / precorrin-2 dehydrogenase / sirohydrochlorin ferrochelatase: cobA.

UDP-MurNAc biosynthesis, Fru-6P => UDP-MurNAc (module M00995, complete in this genome)
1. D-Fructose 6-phosphate <=> D-Glucosamine 6-phosphate. L-Glutamine + D-Fructose 6-phosphate <=> L-Glutamate + D-Glucosamine 6-phosphate (R00768, EC 2.6.1.16). Catalysed by glutamine---fructose-6-phosphate transaminase (isomerizing): glmS (CP966_13320), glmS (CP966_22080).
2. D-Glucosamine 6-phosphate <=> alpha-D-Glucosamine 1-phosphate. alpha-D-Glucosamine 1-phosphate <=> D-Glucosamine 6-phosphate (R02060, EC 5.4.2.10). Catalysed by phosphoglucosamine mutase: CP966_22065.
3. alpha-D-Glucosamine 1-phosphate <=> N-Acetyl-alpha-D-glucosamine 1-phosphate. Acetyl-CoA + alpha-D-Glucosamine 1-phosphate <=> CoA + N-Acetyl-alpha-D-glucosamine 1-phosphate (R05332, EC 2.3.1.157). Catalysed by bifunctional UDP-N-acetylglucosamine pyrophosphorylase / glucosamine-1-phosphate N-acetyltransferase: glmU (CP966_14930).
4. N-Acetyl-alpha-D-glucosamine 1-phosphate <=> UDP-N-acetyl-alpha-D-glucosamine. UTP + N-Acetyl-alpha-D-glucosamine 1-phosphate <=> Diphosphate + UDP-N-acetyl-alpha-D-glucosamine (R00416, EC 2.7.7.23). Catalysed by bifunctional UDP-N-acetylglucosamine pyrophosphorylase / glucosamine-1-phosphate N-acetyltransferase: glmU.
5. UDP-N-acetyl-alpha-D-glucosamine <=> UDP-N-acetyl-3-(1-carboxyvinyl)-D-glucosamine. Phosphoenolpyruvate + UDP-N-acetyl-alpha-D-glucosamine <=> UDP-N-acetyl-3-(1-carboxyvinyl)-D-glucosamine + Orthophosphate (R00660, EC 2.5.1.7). Catalysed by UDP-N-acetylglucosamine 1-carboxyvinyltransferase: murA (CP966_14045), CP966_27855.
6. UDP-N-acetyl-3-(1-carboxyvinyl)-D-glucosamine <=> UDP-N-acetylmuramate. UDP-N-acetylmuramate + NAD+ <=> UDP-N-acetyl-3-(1-carboxyvinyl)-D-glucosamine + NADH + H+ (R03191, EC 1.3.1.98). Catalysed by UDP-N-acetylmuramate dehydrogenase: CP966_21680. Alternatively: UDP-N-acetylmuramate + NADP+ <=> UDP-N-acetyl-3-(1-carboxyvinyl)-D-glucosamine + NADPH + H+ (R03192, EC 1.3.1.98). Catalysed by UDP-N-acetylmuramate dehydrogenase: CP966_21680.

Ornithine biosynthesis, glutamate => ornithine (module M00028, complete in this genome)
1. L-Glutamate <=> N-Acetyl-L-glutamate. Acetyl-CoA + L-Glutamate <=> CoA + N-Acetyl-L-glutamate (R00259, EC 2.3.1.1). Catalysed by amino-acid N-acetyltransferase: CP966_20590; glutamate N-acetyltransferase / amino-acid N-acetyltransferase: argJ (CP966_06295); N-acetylglutamate synthase: CP966_23825.
2. N-Acetyl-L-glutamate <=> N-Acetyl-L-glutamate 5-phosphate. ATP + N-Acetyl-L-glutamate <=> ADP + N-Acetyl-L-glutamate 5-phosphate (R02649, EC 2.7.2.8). Catalysed by acetylglutamate kinase: argB (CP966_00660), argB (CP966_06290).
3. N-Acetyl-L-glutamate 5-phosphate <=> N-Acetyl-L-glutamate 5-semialdehyde. N-Acetyl-L-glutamate 5-semialdehyde + Orthophosphate + NADP+ <=> N-Acetyl-L-glutamate 5-phosphate + NADPH + H+ (R03443, EC 1.2.1.38). Catalysed by N-acetyl-gamma-glutamyl-phosphate reductase: CP966_06300.
4. N-Acetyl-L-glutamate 5-semialdehyde <=> N-Acetylornithine. N-Acetylornithine + 2-Oxoglutarate <=> N-Acetyl-L-glutamate 5-semialdehyde + L-Glutamate (R02283, EC 2.6.1.11). Catalysed by acetylornithine/N-succinyldiaminopimelate aminotransferase: CP966_06285.
5. N-Acetylornithine <=> L-Ornithine. N-Acetylornithine + H2O <=> Acetate + L-Ornithine (R00669, EC 3.5.1.16). Catalysed by acetylornithine deacetylase: CP966_20985. Alternatively: N-Acetylornithine + L-Glutamate <=> L-Ornithine + N-Acetyl-L-glutamate (R02282, EC 2.3.1.35). Catalysed by glutamate N-acetyltransferase / amino-acid N-acetyltransferase: argJ.

Threonine biosynthesis, aspartate => homoserine => threonine (module M00018, complete in this genome)
1. L-Aspartate <=> 4-Phospho-L-aspartate. Reaction R00480 (CP966_19785), as in step 1 of module M00016.
2. 4-Phospho-L-aspartate <=> L-Aspartate 4-semialdehyde. Reaction R02291 (CP966_12415, CP966_19790), as in step 2 of module M00016.
3. L-Aspartate 4-semialdehyde <=> L-Homoserine. L-Homoserine + NAD+ <=> L-Aspartate 4-semialdehyde + NADH + H+ (R01773, EC 1.1.1.3). Catalysed by homoserine dehydrogenase: CP966_24825. Alternatively: L-Homoserine + NADP+ <=> L-Aspartate 4-semialdehyde + NADPH + H+ (R01775, EC 1.1.1.3). Catalysed by homoserine dehydrogenase: CP966_24825.
4. L-Homoserine <=> O-Phospho-L-homoserine. ATP + L-Homoserine <=> ADP + O-Phospho-L-homoserine (R01771, EC 2.7.1.39). Catalysed by homoserine kinase: CP966_24835.
5. O-Phospho-L-homoserine <=> L-Threonine. O-Phospho-L-homoserine + H2O <=> L-Threonine + Orthophosphate (R01466, EC 4.2.3.1). Catalysed by threonine synthase: CP966_16400, CP966_24830.

Purine degradation, xanthine => urea (module M00546, complete in this genome)
1. Xanthine <=> Urate. Xanthine + NAD+ + H2O <=> Urate + NADH + H+ (R02103, EC 1.17.1.4). Catalysed by xanthine dehydrogenase YagR molybdenum-binding subunit: CP966_00485, CP966_33160; xanthine dehydrogenase YagS FAD-binding subunit: CP966_00480, CP966_33165; xanthine dehydrogenase YagT iron-sulfur-binding subunit: CP966_00475, CP966_33170.
2. Urate <=> 5-Hydroxyisourate. Urate + Oxygen + H2O <=> 5-Hydroxyisourate + Hydrogen peroxide (R02106, EC 1.7.3.3). Catalysed by urate oxidase: pucL (CP966_29230).
3. 5-Hydroxyisourate <=> 5-Hydroxy-2-oxo-4-ureido-2,5-dihydro-1H-imidazole-5-carboxylate. 5-Hydroxyisourate + H2O <=> 5-Hydroxy-2-oxo-4-ureido-2,5-dihydro-1H-imidazole-5-carboxylate (R06601, EC 3.5.2.17). Catalysed by 5-hydroxyisourate hydrolase: uraH (CP966_29225).
4. 5-Hydroxy-2-oxo-4-ureido-2,5-dihydro-1H-imidazole-5-carboxylate <=> (S)-Allantoin. 5-Hydroxy-2-oxo-4-ureido-2,5-dihydro-1H-imidazole-5-carboxylate <=> (S)-Allantoin + CO2 (R06604, EC 4.1.1.97). Catalysed by 2-oxo-4-hydroxy-4-carboxy-5-ureidoimidazoline decarboxylase: CP966_22665, uraD (CP966_29220).
5. (S)-Allantoin <=> Allantoate. (S)-Allantoin + H2O <=> Allantoate (R02425, EC 3.5.2.5). Catalysed by allantoinase: allB (CP966_29375).
6. Allantoate <=> Urea. Allantoate + H2O <=> (S)-Ureidoglycolate + Urea (R02422, EC 3.5.3.4). Catalysed by allantoicase: alc (CP966_29380).

Pyrimidine deoxyribonucleotide biosynthesis, UDP => dTTP (module M00938, complete in this genome)
1. UDP <=> dUDP. Reaction R02018 (CP966_24305, CP966_27165, CP966_24300), as in step 7 of module M00053.
2. dUDP <=> dUTP. Reaction R02331 (CP966_12115), as in step 8 of module M00053.
3. dUTP <=> dUMP. dUTP + H2O <=> dUMP + Diphosphate (R02100, EC 3.6.1.23). Catalysed by dUTP diphosphatase: CP966_27460.
4. dUMP <=> dTMP. 5,10-Methylenetetrahydrofolate + dUMP + NADPH + H+ <=> Tetrahydrofolate + dTMP + NADP+ (R06613, EC 2.1.1.148). Catalysed by thymidylate synthase (FAD): CP966_26810.
5. dTMP <=> dTDP. ATP + dTMP <=> ADP + dTDP (R02094, EC 2.7.4.9). Catalysed by dTMP kinase: CP966_20115.
6. dTDP <=> dTTP. ATP + dTDP <=> ADP + dTTP (R02093, EC 2.7.4.6). Catalysed by nucleoside-diphosphate kinase: CP966_12115.

Adenine ribonucleotide degradation, AMP => Urate (module M00958, complete in this genome)
1. AMP <=> IMP. Reaction R00181. No gene is listed for this step.
2. IMP <=> Inosine. IMP + H2O <=> Inosine + Orthophosphate (R01126, EC 3.1.3.5). Catalysed by 5'-nucleotidase: CP966_16975; 5'-nucleotidase: CP966_13570.
3. From the substrate of step 1: AMP <=> Adenosine. AMP + H2O <=> Adenosine + Orthophosphate (R00183, EC 3.1.3.5). Catalysed by 5'-nucleotidase: CP966_16975; 5'-nucleotidase: CP966_13570.
4. Adenosine <=> Inosine. Adenosine + H2O <=> Inosine + Ammonia (R01560, EC 3.5.4.4). Catalysed by adenosine deaminase: CP966_01030, CP966_21745, CP966_22865; purine-nucleoside/S-methyl-5'-thioadenosine phosphorylase / adenosine deaminase: pgeF (CP966_09240).
5. Inosine <=> Hypoxanthine. Inosine + Orthophosphate <=> Hypoxanthine + alpha-D-Ribose 1-phosphate (R01863, EC 2.4.2.1). Catalysed by purine-nucleoside phosphorylase: CP966_22940; purine-nucleoside/S-methyl-5'-thioadenosine phosphorylase / adenosine deaminase: pgeF.
6. Hypoxanthine <=> Xanthine. Hypoxanthine + NAD+ + H2O <=> Xanthine + NADH + H+ (R01768, EC 1.17.1.4). Catalysed by xanthine dehydrogenase YagR molybdenum-binding subunit: CP966_00485, CP966_33160; xanthine dehydrogenase YagS FAD-binding subunit: CP966_00480, CP966_33165; xanthine dehydrogenase YagT iron-sulfur-binding subunit: CP966_00475, CP966_33170.
7. Xanthine <=> Urate. Reaction R02103 (CP966_00485, CP966_33160, CP966_00480, CP966_33165, CP966_00475, CP966_33170), as in step 1 of module M00546.

Menaquinone biosynthesis, futalosine pathway (module M00930, complete in this genome)
1. Chorismate <=> 3-[(1-Carboxyvinyl)oxy]benzoate. Chorismate <=> 3-[(1-Carboxyvinyl)oxy]benzoate + H2O (R10666, EC 4.2.1.151). Catalysed by chorismate dehydratase: CP966_21250.
2. 3-[(1-Carboxyvinyl)oxy]benzoate <=> 6-Amino-6-deoxyfutalosine. S-Adenosyl-L-methionine + 3-[(1-Carboxyvinyl)oxy]benzoate + H2O <=> 6-Amino-6-deoxyfutalosine + L-Methionine + HCO3- (R10667, EC 2.5.1.120). Catalysed by aminodeoxyfutalosine synthase: mqnE (CP966_21140).
3. 6-Amino-6-deoxyfutalosine <=> Futalosine. 6-Amino-6-deoxyfutalosine + H2O <=> Futalosine + Ammonia (R10695, EC 3.5.4.40). Catalysed by aminodeoxyfutalosine deaminase: CP966_26420.
4. Futalosine <=> Dehypoxanthine futalosine. Futalosine + H2O <=> Dehypoxanthine futalosine + Hypoxanthine (R08587, EC 3.2.2.26). Catalysed by futalosine hydrolase: CP966_16255.
5. Dehypoxanthine futalosine <=> Cyclic dehypoxanthine futalosine. Dehypoxanthine futalosine + S-Adenosyl-L-methionine <=> Cyclic dehypoxanthine futalosine + 5'-Deoxyadenosine + L-Methionine (R08588, EC 1.21.98.1). Catalysed by cyclic dehypoxanthinyl futalosine synthase: mqnC (CP966_21265).
6. Cyclic dehypoxanthine futalosine <=> 1,4-Dihydroxy-6-naphthoate. Cyclic dehypoxanthine futalosine <=> 1,4-Dihydroxy-6-naphthoate + Glycerone (R08589, EC 4.1.99.29). Catalysed by 5,8-dihydroxy-2-naphthoate synthase: CP966_16260.

Ornithine-ammonia cycle (module M00978, complete in this genome)
1. Ammonia <=> L-Glutamine. ATP + L-Glutamate + Ammonia <=> ADP + Orthophosphate + L-Glutamine (R00253, EC 6.3.1.2). Catalysed by glutamine synthetase: CP966_06455, glnA (CP966_09835), CP966_09950, glnA (CP966_10085).
2. L-Glutamine <=> Carbamoyl phosphate. 2 ATP + L-Glutamine + HCO3- + H2O <=> 2 ADP + Orthophosphate + L-Glutamate + Carbamoyl phosphate (R00575, EC 6.3.5.5). Catalysed by carbamoyl-phosphate synthase large subunit: CP966_05750; carbamoyl-phosphate synthase small subunit: CP966_05755.
3. Carbamoyl phosphate <=> L-Citrulline. Carbamoyl phosphate + L-Ornithine <=> Orthophosphate + L-Citrulline (R01398, EC 2.1.3.3). Catalysed by ornithine carbamoyltransferase: argF (CP966_27685).
4. L-Citrulline <=> N-(L-Arginino)succinate. ATP + L-Citrulline + L-Aspartate <=> AMP + Diphosphate + N-(L-Arginino)succinate (R01954, EC 6.3.4.5). Catalysed by argininosuccinate synthase: CP966_34655.
5. N-(L-Arginino)succinate <=> L-Arginine. N-(L-Arginino)succinate <=> Fumarate + L-Arginine (R01086, EC 4.3.2.1). Catalysed by argininosuccinate lyase: argH (CP966_06245).
6. L-Arginine <=> CO2 + Ammonia. L-Arginine + 2 H2O <=> L-Ornithine + CO2 + 2 Ammonia (R13308, EC 3.5.3.27). Catalysed by arginine dihydrolase: CP966_04470.

Guanine ribonucleotide biosynthesis, IMP => GDP,GTP (module M00050, complete in this genome)
1. IMP <=> Xanthosine 5'-phosphate. IMP + NAD+ + H2O <=> Xanthosine 5'-phosphate + NADH + H+ (R01130, EC 1.1.1.205). Catalysed by IMP dehydrogenase: guaB (CP966_22235), CP966_22240.
2. Xanthosine 5'-phosphate <=> GMP. ATP + Xanthosine 5'-phosphate + Ammonia <=> AMP + Diphosphate + GMP (R01230, EC 6.3.5.2). Catalysed by GMP synthase (glutamine-hydrolysing): CP966_22310. Alternatively: ATP + Xanthosine 5'-phosphate + L-Glutamine + H2O <=> AMP + Diphosphate + GMP + L-Glutamate (R01231, EC 6.3.5.2). Catalysed by GMP synthase (glutamine-hydrolysing): CP966_22310.
3. GMP <=> GDP. ATP + GMP <=> ADP + GDP (R00332, EC 2.7.4.8). Catalysed by guanylate kinase: CP966_05730.
4. GDP <=> GTP. ATP + GDP <=> ADP + GTP (R00330, EC 2.7.4.6). Catalysed by nucleoside-diphosphate kinase: CP966_12115.

Pyrimidine ribonucleotide biosynthesis, UMP => UDP/UTP,CDP/CTP (module M00052, complete in this genome)
1. UMP <=> UDP. ATP + UMP <=> ADP + UDP (R00158, EC 2.7.4.22). Catalysed by uridylate kinase: CP966_26215.
2. UDP <=> UTP. ATP + UDP <=> ADP + UTP (R00156, EC 2.7.4.6). Catalysed by nucleoside-diphosphate kinase: CP966_12115.
3. UTP <=> CTP. ATP + UTP + Ammonia <=> ADP + Orthophosphate + CTP (R00571, EC 6.3.4.2). Catalysed by CTP synthase: CP966_07450. Alternatively: ATP + UTP + L-Glutamine + H2O <=> ADP + Orthophosphate + CTP + L-Glutamate (R00573, EC 6.3.4.2). Catalysed by CTP synthase: CP966_07450.
4. CTP <=> CDP. ATP + CDP <=> ADP + CTP (R00570, EC 2.7.4.6). Catalysed by nucleoside-diphosphate kinase: CP966_12115.

Ectoine biosynthesis, aspartate => ectoine (module M00033, complete in this genome)
1. L-Aspartate <=> 4-Phospho-L-aspartate. Reaction R00480 (CP966_19785), as in step 1 of module M00016.
2. 4-Phospho-L-aspartate <=> L-Aspartate 4-semialdehyde. Reaction R02291 (CP966_12415, CP966_19790), as in step 2 of module M00016.
3. L-Aspartate 4-semialdehyde <=> L-2,4-Diaminobutanoate. L-Glutamate + L-Aspartate 4-semialdehyde <=> 2-Oxoglutarate + L-2,4-Diaminobutanoate (R06977, EC 2.6.1.76). Catalysed by diaminobutyrate-2-oxoglutarate transaminase: ectB (CP966_07980), CP966_27135.
4. L-2,4-Diaminobutanoate <=> N(gamma)-Acetyldiaminobutyrate. L-2,4-Diaminobutanoate + Acetyl-CoA <=> N(gamma)-Acetyldiaminobutyrate + CoA (R06978, EC 2.3.1.178). Catalysed by L-2,4-diaminobutyric acid acetyltransferase: ectA (CP966_07975).
5. N(gamma)-Acetyldiaminobutyrate <=> Ectoine. N(gamma)-Acetyldiaminobutyrate <=> H2O + Ectoine (R06979, EC 4.2.1.108). Catalysed by L-ectoine synthase: CP966_07985.

NAD biosynthesis, aspartate => quinolinate => NAD (module M00115, complete in this genome)
1. L-Aspartate <=> Iminoaspartate. L-Aspartate + Oxygen <=> Iminoaspartate + Hydrogen peroxide (R00481, EC 1.4.3.16). Catalysed by L-aspartate oxidase: CP966_20560.
2. Iminoaspartate <=> Quinolinate. Quinolinate + 2 H2O + Orthophosphate <=> Iminoaspartate + Glycerone phosphate (R04292, EC 2.5.1.72). Catalysed by quinolinate synthase: nadA (CP966_09655).
3. Quinolinate <=> Nicotinate D-ribonucleotide. Nicotinate D-ribonucleotide + Diphosphate + CO2 <=> Quinolinate + 5-Phospho-alpha-D-ribose 1-diphosphate (R03348, EC 2.4.2.19). Catalysed by nicotinate-nucleotide pyrophosphorylase (carboxylating): CP966_20565.
4. Nicotinate D-ribonucleotide <=> Deamino-NAD+. ATP + Nicotinate D-ribonucleotide <=> Diphosphate + Deamino-NAD+ (R03005, EC 2.7.7.18). Catalysed by nicotinate-nucleotide adenylyltransferase: CP966_11920.
5. Deamino-NAD+ <=> NAD+. ATP + Deamino-NAD+ + L-Glutamine + H2O <=> AMP + Diphosphate + NAD+ + L-Glutamate (R00257, EC 6.3.5.1). Catalysed by NAD+ synthase (glutamine-hydrolysing): CP966_10115.

Pantothenate biosynthesis, valine/L-aspartate => pantothenate (module M00119, complete in this genome)
1. L-Valine <=> 3-Methyl-2-oxobutanoic acid. Reaction R01214 (CP966_06105, CP966_25765), as in step 5 of module M00019.
2. 3-Methyl-2-oxobutanoic acid <=> 2-Dehydropantoate. 5,10-Methylenetetrahydrofolate + 3-Methyl-2-oxobutanoic acid + H2O <=> Tetrahydrofolate + 2-Dehydropantoate (R01226, EC 2.1.2.11). Catalysed by 3-methyl-2-oxobutanoate hydroxymethyltransferase: panB (CP966_10145).
3. 2-Dehydropantoate <=> (R)-Pantoate. (R)-Pantoate + NADP+ <=> 2-Dehydropantoate + NADPH + H+ (R02472, EC 1.1.1.169). Catalysed by 2-dehydropantoate 2-reductase: CP966_10630, CP966_11185, CP966_30115.
4. New starting compound: L-Aspartate <=> beta-Alanine. L-Aspartate <=> beta-Alanine + CO2 (R00489, EC 4.1.1.11, 4.1.1.15). Catalysed by aspartate 1-decarboxylase: CP966_31840; glutamate decarboxylase: CP966_20395.
5. (R)-Pantoate + beta-Alanine <=> Pantothenate. ATP + (R)-Pantoate + beta-Alanine <=> AMP + Diphosphate + Pantothenate (R02473, EC 6.3.2.1). Catalysed by pantoate--beta-alanine ligase: CP966_20555.

Coenzyme A biosynthesis, pantothenate => CoA (module M00120, complete in this genome)
1. Pantothenate <=> D-4'-Phosphopantothenate. ATP + Pantothenate <=> ADP + D-4'-Phosphopantothenate (R03018, EC 2.7.1.33). Catalysed by type I pantothenate kinase: CP966_22075; type III pantothenate kinase: CP966_20570.
2. D-4'-Phosphopantothenate <=> (R)-4'-Phosphopantothenoyl-L-cysteine. CTP + D-4'-Phosphopantothenate + L-Cysteine <=> CMP + Diphosphate + (R)-4'-Phosphopantothenoyl-L-cysteine (R04231, EC 6.3.2.5). Catalysed by phosphopantothenoylcysteine decarboxylase / phosphopantothenate---cysteine ligase: coaBC (CP966_05720).
3. (R)-4'-Phosphopantothenoyl-L-cysteine <=> Pantetheine 4'-phosphate. (R)-4'-Phosphopantothenoyl-L-cysteine <=> Pantetheine 4'-phosphate + CO2 (R03269, EC 4.1.1.36). Catalysed by phosphopantothenoylcysteine decarboxylase / phosphopantothenate---cysteine ligase: coaBC.
4. Pantetheine 4'-phosphate <=> Dephospho-CoA. ATP + Pantetheine 4'-phosphate <=> Diphosphate + Dephospho-CoA (R03035, EC 2.7.7.3). Catalysed by pantetheine-phosphate adenylyltransferase: CP966_26000.
5. Dephospho-CoA <=> CoA. ATP + Dephospho-CoA <=> ADP + CoA (R00130, EC 2.7.1.24). Catalysed by dephospho-CoA kinase: CP966_08740.
